One subsystem of KBase model GCF_000009745.1, a genome-scale metabolic model of Vibrio vulnificus YJ016: 18 reactions and 20 genes.
The model file names no subsystems; reactions are grouped by the subsystem or pathway that their identifiers have in BiGG, VMH, KEGG or MetaCyc, so a group may be only a fragment of its pathway.

1. L-Tyrosine:2-oxoglutarate aminotransferase, EC 2.6.1.1, 2.6.1.5, 2.6.1.57
   2-Oxoglutarate + L-Tyrosine <=> L-Glutamate + p-hydroxyphenylpyruvate  (cytosol)
   Genes: (BJE04_RS16680 and BJE04_RS19905 and BJE04_RS05635 and BJE04_RS10050) or BJE04_RS06770

2. 4-Hydroxyphenylpyruvate:oxygen oxidoreductase (hydroxylating,decarboxylating), EC 1.13.11.27
   O2 + p-hydroxyphenylpyruvate <=> CO2 + Homogentisate  (cytosol)
   Genes: BJE04_RS07430

3. chorismate pyruvate-lyase (4-hydroxybenzoate-forming), EC 4.1.3.40
   Chorismate => Pyruvate + 4-Hydroxybenzoate  (cytosol)
   Genes: BJE04_RS00875

4. solanesyl-diphosphate:4-hydroxybenzoate nonaprenyltransferase, EC 2.5.1.39
   4-Hydroxybenzoate + Solanesyl diphosphate <=> PPi + H+ + Nonaprenyl-4-hydroxybenzoate  (cytosol)
   Genes: BJE04_RS00880

5. all-trans-octaprenyl-diphosphate:4-hydroxybenzoate 3-octaprenyltransferase, EC 2.5.1.-, 2.5.1.39
   4-Hydroxybenzoate + Farnesylfarnesylgeraniol => PPi + H+ + 3-Octaprenyl-4-hydroxybenzoate  (cytosol)
   Genes: BJE04_RS00880

6. 3-octaprenyl-4-hydroxybenzoate carboxy-lyase, EC 4.1.1.-
   H+ + 3-Octaprenyl-4-hydroxybenzoate => CO2 + 2-Octaprenylphenol  (cytosol)
   Genes: BJE04_RS15400 or BJE04_RS02365

7. rxn03394, EC 1.14.13.-
   NADPH + O2 + H+ + 2-Octaprenylphenol => H2O + NADP + 2-Octaprenyl-6-hydroxyphenol  (cytosol)
   Genes: BJE04_RS01200

8. S-adenosyl-L-methionine:3-(all-trans-octaprenyl)benzene-1,2-diol 2-O-methyltransferase, EC 2.1.1.222
   S-Adenosyl-L-methionine + 2-Octaprenyl-6-hydroxyphenol <=> S-Adenosyl-homocysteine + H+ + 2-Octaprenyl-6-methoxyphenol  (cytosol)
   Genes: BJE04_RS06285

9. 3-demethylubiquinone-9 3-o-methyltransferase, EC 2.1.1.64
   S-Adenosyl-L-methionine + 2-Octaprenyl-3-methyl-5-hydroxy-6-methoxy-1,4-benzoquinone <=> S-Adenosyl-homocysteine + H+ + Ubiquinone-8  (cytosol)
   Genes: BJE04_RS06285

10. Chorismate hydroxymutase, EC 5.4.4.2, 5.4.99.6
   Chorismate <=> Isochorismate  (cytosol)
   Genes: BJE04_RS05640 or BJE04_RS21760 or BJE04_RS05640

11. 2-succinyl-5-enolpyruvyl-6-hydroxy-3-cyclohexene-1-carboxylate synthase, EC 2.2.1.9
   2-Oxoglutarate + H+ + Isochorismate => CO2 + 2-Succinyl-5-enolpyruvyl-6-hydroxy-3-cyclohexene-1-carboxylate  (cytosol)
   Genes: BJE04_RS05645

12. 2-succinyl-6-hydroxy-2,4-cyclohexadiene-1-carboxylate synthase, EC 4.2.99.20
   2-Succinyl-5-enolpyruvyl-6-hydroxy-3-cyclohexene-1-carboxylate => Pyruvate + SHCHC  (cytosol)
   Genes: BJE04_RS05650

13. (1R,6R)-6-hydroxy-2-succinylcyclohexa-2,4-diene-1-carboxylate hydrolyase (2-succinylbenzoate-forming), EC 4.2.1.113
   SHCHC => H2O + Succinylbenzoate  (cytosol)
   Genes: BJE04_RS05660

14. O-Succinylbenzoate:CoA ligase (AMP-forming), EC 6.2.1.26
   ATP + CoA + Succinylbenzoate => PPi + AMP + H+ + Succinylbenzoyl-CoA  (cytosol)
   Genes: BJE04_RS05665

15. O-Succinylbenzoyl-CoA 1,4-dihydroxy-2-naphthoate-lyase, EC 4.1.3.36
   Succinylbenzoyl-CoA => CoA + 1-4-Dihydroxy-2-naphthoate  (cytosol)
   Genes: BJE04_RS05655

16. 4-(2-carboxyphenyl)-4-oxobutanoyl-CoA dehydratase (cyclizing), EC 4.1.3.36
   H+ + Succinylbenzoyl-CoA => H2O + 1,4-Dihydroxy-2-naphthoyl-CoA  (cytosol)
   Genes: BJE04_RS05655

17. rxn03397_c0, EC 2.1.1.201
   S-Adenosyl-L-methionine + 2-Octaprenyl-6-methoxy-1,4-benzoquinone => S-Adenosyl-homocysteine + H+ + 2-Octaprenyl-3-methyl-6-methoxy-1,4-benzoquinone  (cytosol)

18. 2-Octaprenyl-3-methyl-6-methoxy-1,4-benzoquinone ,NADPH2:oxygen oxidoreductase, EC 1.14.13.-
   NADPH + O2 + H+ + 2-Octaprenyl-3-methyl-6-methoxy-1,4-benzoquinone => H2O + NADP + 2-Octaprenyl-3-methyl-5-hydroxy-6-methoxy-1,4-benzoquinone  (cytosol)
   Genes: BJE04_RS04640

Genes: BJE04_RS05655, BJE04_RS06285, BJE04_RS00880, BJE04_RS05650, BJE04_RS16680, BJE04_RS19905, BJE04_RS05635, BJE04_RS10050, BJE04_RS06770, BJE04_RS00875, BJE04_RS04640, BJE04_RS07430, BJE04_RS15400, BJE04_RS02365, BJE04_RS05645, BJE04_RS01200, BJE04_RS05665, BJE04_RS05640, BJE04_RS21760, BJE04_RS05660

Subsystem: Ubiquinone and other terpenoid-quinone biosynthesis